# Cardiolipin Biosynthesis CL(11:0/i-14:0/i-16:0/18:0) (SMP0187796)

Organism: Homo sapiens
Category: Metabolite Pathway / Metabolic

## Description
Cardiolipin (CL) is an important component of the inner mitochondrial membrane where it constitutes about 20% of the total lipid composition. It is essential for the optimal function of numerous enzymes that are involved in mitochondrial energy metabolism (Wikipedia). Cardiolipin biosynthesis occurs mainly in the mitochondria, but there also exists an alternative synthesis route for CDP-diacylglycerol that takes place in the endoplasmic reticulum. This second route may supplement this pathway. All membrane-localized enzymes are coloured dark green in the image. First, dihydroxyacetone phosphate (or glycerone phosphate) from glycolysis is used by the cytosolic enzyme glycerol-3-phosphate dehydrogenase [NAD(+)] to synthesize sn-glycerol 3-phosphate. Second, the mitochondrial outer membrane enzyme glycerol-3-phosphate acyltransferase esterifies an acyl-group to the sn-1 position of sn-glycerol 3-phosphate to form 1-acyl-sn-glycerol 3-phosphate (lysophosphatidic acid or LPA). Third, the enzyme 1-acyl-sn-glycerol-3-phosphate acyltransferase converts LPA into phosphatidic acid (PA or 1,2-diacyl-sn-glycerol 3-phosphate) by esterifying an acyl-group to the sn-2 position of the glycerol backbone. PA is then transferred to the inner mitochondrial membrane to continue cardiolipin synthesis. Fourth, magnesium-dependent phosphatidate cytidylyltransferase catalyzes the conversion of PA into CDP-diacylglycerol. Fifth, CDP-diacylglycerol--glycerol-3-phosphate 3-phosphatidyltransferase synthesizes phosphatidylglycerophosphate (PGP). Sixth, phosphatidylglycerophosphatase and protein-tyrosine phosphatase dephosphorylates PGP to form phosphatidylglycerol (PG). Last, cardiolipin synthase catalyzes the synthesis of cardiolipin by transferring a phosphatidyl group from a second CDP-diacylglycerol to PG. It requires a divalent metal cation cofactor.

## References
PMID 16678169, PMID 21173190, PMID 22409430, PMID 16460752, PMID 24549054, PMID 7772607, PMID 14702039, PMID 17974005